One subsystem of Gut microbiome atlas model msp_1155, a genome-scale metabolic model of Bifidobacterium angulatum (metagenomic species pangenome msp_1155): 64 reactions.
The model file names no subsystems; reactions are grouped by the subsystem or pathway that their identifiers have in BiGG, VMH, KEGG or MetaCyc, so a group may be only a fragment of its pathway.

reaction | equation | compartment | EC | gene rule | PMID
ATP phosphohydrolase (protein-secreting) | H2O + ATP => ADP + Phosphate + H+ | cytosol | 3.6.1.3, 3.6.1.5, 3.6.1.8, 3.6.1.15, 3.6.3.1, 3.6.3.2, 3.6.3.3, 3.6.3.4, 3.6.3.5, 3.6.3.6, 3.6.3.7, 3.6.3.8, 3.6.3.9, 3.6.3.10, 3.6.3.11, 3.6.3.12, 3.6.3.14, 3.6.3.15, 3.6.3.16, 3.6.3.17, 3.6.3.18, 3.6.3.19, 3.6.3.20, 3.6.3.21, 3.6.3.22, 3.6.3.23, 3.6.3.24, 3.6.3.25, 3.6.3.26, 3.6.3.27, 3.6.3.28, 3.6.3.29, 3.6.3.30, 3.6.3.31, 3.6.3.32, 3.6.3.33, 3.6.3.34, 3.6.3.35, 3.6.3.36, 3.6.3.37, 3.6.3.38, 3.6.3.39, 3.6.3.40, 3.6.3.41, 3.6.3.42, 3.6.3.43, 3.6.3.44, 3.6.3.46, 3.6.3.47, 3.6.3.48, 3.6.3.49, 3.6.3.50, 3.6.3.51, 3.6.3.52, 3.6.3.53, 3.6.4.1, 3.6.4.2, 3.6.4.3, 3.6.4.4, 3.6.4.5, 3.6.4.6, 3.6.4.7, 3.6.4.8, 3.6.4.9, 3.6.4.10, 3.6.4.11, 3.6.1.- | - | -
ATP pyrophosphate-lyase (cyclizing) | ATP => PPi + cAMP | cytosol | 4.6.1.1 | - | -
ATP:AMP phosphotransferase | ATP + AMP <=> 2 ADP | cytosol | 2.7.4.3 | - | -
AMP phosphoribohydrolase | H2O + AMP <=> ribose-5-phosphate + Adenine | cytosol | 3.2.2.4 | - | -
AMP:pyrophosphate phosphoribosyltransferase | PRPP + Adenine => PPi + AMP | cytosol | 2.4.2.7, 2.4.2.8 | - | -
Adenine aminohydrolase | H2O + H+ + Adenine => NH3 + HYXN | cytosol | 3.5.4.2 | - | -
IMP:pyrophosphate phosphoribosyltransferase | PRPP + HYXN => PPi + IMP | cytosol | 2.4.2.8 | - | -
Inosine 5'-monophosphate phosphohydrolase | H2O + IMP => Phosphate + H+ + Inosine | cytosol | 3.1.3.5, 3.1.3.5 | - | -
Inosine ribohydrolase | H2O + Inosine <=> D-Ribose + HYXN | cytosol | 3.2.2.1, 3.2.2.2, 3.2.2.8 | - | -
Adenosine ribohydrolase | H2O + Adenosine <=> D-Ribose + Adenine | cytosol | 3.2.2.1, 3.2.2.7, 3.2.2.8 | - | -
Guanosine ribohydrolase | H2O + Guanosine <=> D-Ribose + Guanine | cytosol | 3.2.2.1, 3.2.2.8 | - | -
Xanthosine ribohydrolase | H2O + Xanthosine <=> D-Ribose + XAN | cytosol | 3.2.2.1, 3.2.2.8 | - | -
Xanthine:NAD+ oxidoreductase | H2O + NAD + HYXN <=> NADH + H+ + XAN | cytosol | 1.17.1.4, 1.1.1.204 | - | -
xanthine:NAD+ oxidoreductase | H2O + NAD + XAN => NADH + H+ + Urate | cytosol | 1.17.1.4, 1.1.1.204 | - | -
XMP:pyrophosphate phosphoribosyltransferase | PRPP + XAN => PPi + XMP | cytosol | 2.4.2.22, 2.4.2.8 | - | -
IMP:NAD+ oxidoreductase | H2O + NAD + IMP <=> NADH + H+ + XMP | cytosol | 1.1.1.205 | - | -
Xanthosine-5'-phosphate:ammonia ligase (AMP-forming) | ATP + NH3 + XMP <=> PPi + AMP + H+ + GMP | cytosol | 6.3.4.1, 6.3.5.2 | - | -
ATP:(d)GMP phosphotransferase | ATP + GMP <=> ADP + GDP | cytosol | 2.7.4.8 | - | -
Guanosine 5'-monophosphate phosphohydrolase | H2O + GMP => Phosphate + H+ + Guanosine | cytosol | 3.1.3.5, 3.1.3.5 | - | -
guanosine:orthophosphate ribosyltransferase | Phosphate + H+ + Guanosine <=> Guanine + Ribose 1-phosphate | cytosol | 2.4.2.1, 2.4.2.15 | - | -
GMP:pyrophosphate phosphoribosyltransferase | PRPP + Guanine => PPi + GMP | cytosol | 2.4.2.7, 2.4.2.8, 2.4.2.22 | - | -
Deoxyguanosine:orthophosphate ribosyltransferase | Phosphate + H+ + Deoxyguanosine <=> Guanine + deoxyribose-1-phosphate | cytosol | 2.4.2.1, 2.4.2.4 | - | -
Deoxyadenosine:orthophosphate ribosyltransferase | Phosphate + H+ + Deoxyadenosine <=> Adenine + deoxyribose-1-phosphate | cytosol | 2.4.2.1, 2.4.2.4 | - | -
Adenosine:orthophosphate ribosyltransferase | Phosphate + H+ + Adenosine <=> Adenine + Ribose 1-phosphate | cytosol | 2.4.2.1 | - | -
inosine:orthophosphate ribosyltransferase | Phosphate + H+ + Inosine <=> HYXN + Ribose 1-phosphate | cytosol | 2.4.2.1, 2.4.2.15 | - | -
Deoxyinosine:orthophosphate ribosyltransferase | Phosphate + H+ + Deoxyinosine <=> HYXN + deoxyribose-1-phosphate | cytosol | 2.4.2.1, 2.4.2.4 | - | -
Xanthosine:orthophosphate ribosyltransferase | Phosphate + H+ + Xanthosine <=> XAN + Ribose 1-phosphate | cytosol | 2.4.2.1 | - | -
Xanthosine-5'-phosphate:L-glutamine amido-ligase (AMP-forming) | H2O + ATP + L-Glutamine + XMP => PPi + AMP + L-Glutamate + H+ + GMP | cytosol | 6.3.5.2 | - | -
Xanthosine 5'-phosphate phosphohydrolase | H2O + XMP => Phosphate + H+ + Xanthosine | cytosol | 3.1.3.5, 3.1.3.5 | - | -
IMP 1,2-hydrolase (decyclizing) | H2O + IMP <=> FAICAR | cytosol | 3.5.4.10 | - | -
IMP:L-aspartate ligase (GDP-forming) | GTP + L-Aspartate + IMP <=> Phosphate + GDP + 2 H+ + Adenylosuccinate | cytosol | 6.3.4.4 | - | -
N6-(1,2-Dicarboxyethyl)AMP AMP-lyase | Adenylosuccinate <=> AMP + Fumarate | cytosol | 4.3.2.2 | - | -
1-(5'-Phosphoribosyl)-5-amino-4-(N-succinocarboxamide)-imidazole | SAICAR <=> Fumarate + AICAR | cytosol | 4.3.2.2 | - | -
10-Formyltetrahydrofolate:5'-phosphoribosyl-5-amino-4- | 10-Formyltetrahydrofolate + AICAR => Tetrahydrofolate + FAICAR | cytosol | 2.1.2.3 | - | -
Adenosine 5'-monophosphate phosphohydrolase | H2O + AMP => Phosphate + H+ + Adenosine | cytosol | 3.1.3.5, 3.1.3.5 | - | -
ATP:adenosine 5'-phosphotransferase | ATP + Adenosine => ADP + AMP | cytosol | 2.7.1.20, 2.7.1.74 | - | -
Adenosine aminohydrolase | H2O + H+ + Adenosine => NH3 + Inosine | cytosol | 3.5.4.4 | - | -
Guanosine 5'-triphosphate pyrophosphohydrolase | H2O + GTP => PPi + GMP | cytosol | 3.6.1.8, 3.6.1.19 | - | -
ATP:GTP 3'-pyrophosphotransferase | ATP + GTP => AMP + Guanosine 5'-triphosphate,3'-diphosphate | cytosol | 2.7.6.5 | - | -
Guanosine 3'-diphosphate 5'-triphosphate 5'-phosphohydrolase | H2O + Guanosine 5'-triphosphate,3'-diphosphate => Phosphate + H+ + Guanosine 3',5'-bis(diphosphate) | cytosol | 3.6.1.11, 3.6.1.40 | - | -
GTP:pyruvate O2-phosphotransferase | GDP + Phosphoenolpyruvate => Pyruvate + GTP | cytosol | 2.7.1.40 | - | -
GTP pyrophosphate-lyase (cyclizing) | GTP => PPi + cGMP | cytosol | 4.6.1.1, 4.6.1.2 | - | -
Inosine 5'-triphosphate pyrophosphohydrolase | H2O + ITP => PPi + IMP | cytosol | 3.6.1.8, 3.6.1.19 | - | -
ADPribose ribophosphohydrolase | H2O + ADPribose => AMP + ribose-5-phosphate | cytosol | 3.6.1.13 | - | -
5-Phosphoribosylamine:pyrophosphate phosphoribosyltransferase | H2O + L-Glutamine + PRPP => PPi + L-Glutamate + 5-Phosphoribosylamine | cytosol | 2.4.2.14 | - | -
5-Phospho-D-ribosylamine:glycine ligase (ADP-forming) | ATP + Glycine + 5-Phosphoribosylamine => ADP + Phosphate + H+ + GAR | cytosol | 6.3.4.13 | - | -
10-Formyltetrahydrofolate:5'-phosphoribosylglycinamide | 10-Formyltetrahydrofolate + GAR => H+ + Tetrahydrofolate + N-Formyl-GAR | cytosol | 2.1.2.2 | - | -
5'-Phosphoribosylformylglycinamide:L-glutamine amido-ligase | H2O + ATP + L-Glutamine + N-Formyl-GAR => ADP + Phosphate + L-Glutamate + H+ + 5'-Phosphoribosylformylglycinamidine | cytosol | 6.3.5.3 | - | -
2-(Formamido)-N1-(5-phosphoribosyl)acetamidine cyclo-ligase | ATP + 5'-Phosphoribosylformylglycinamidine <=> ADP + Phosphate + H+ + AIR | cytosol | 6.3.3.1 | - | -
5-amino-1-(5-phospho-D-ribosyl)imidazole:carbon-dioxide ligase | ATP + H2CO3 + AIR => ADP + Phosphate + 2 H+ + 5-phosphoribosyl-5-carboxyaminoimidazole | cytosol | 6.3.4.18 | - | -
APS:ATP adenylyltransferase | ATP + APS => Sulfate + H+ + AppppA | cytosol | 2.7.7.53 | - | -
ADP:ATP adenylyltransferase | Phosphate + H+ + AppppA => ATP + ADP | cytosol | 2.7.7.53 | - | -
Deoxyadenosine aminohydrolase | H2O + H+ + Deoxyadenosine => NH3 + Deoxyinosine | cytosol | 3.5.4.4 | - | -
XTP pyrophosphohydrolase | H2O + XTP => PPi + XMP | cytosol | 3.6.1.19 | - | -
2'-Deoxyinosine-5'-triphosphate pyrophosphohydrolase | H2O + dITP => PPi + dIMP | cytosol | 3.6.1.19 | - | -
1-(5'-Phosphoribosyl)-5-amino-4-imidazolecarboxamide:pyrophosphate | PRPP + 5-Amino-4-imidazolecarboxyamide => PPi + AICAR | cytosol | 2.4.2.7 | - | -
1-(5-Phosphoribosyl)-5-amino-4-carboxyimidazole:L-aspartate ligase | ATP + L-Aspartate + 5'-Phosphoribosyl-4-carboxy-5-aminoimidazole => ADP + Phosphate + 2 H+ + SAICAR | cytosol | 6.3.2.6 | - | -
5-carboxyamino-1-(5-phospho-D-ribosyl)imidazole carboxymutase | 5'-Phosphoribosyl-4-carboxy-5-aminoimidazole => H+ + 5-phosphoribosyl-5-carboxyaminoimidazole | cytosol | 5.4.99.18 | - | -
Ribonucleotide reductase: GTP | GTP + trdrd => H2O + dGTP + trdox | cytosol | 1.17.4.2 | - | -
2'-Deoxyguanosine 5'-triphosphate pyrophosphohydrolase | H2O + dGTP => PPi + dGMP | cytosol | 3.6.1.19 | - | -
2'-Deoxyguanosine 5'-monophosphate phosphohydrolase | H2O + dGMP => Phosphate + H+ + Deoxyguanosine | cytosol | 3.1.3.5, 3.1.3.5 | - | -
dGTP triphosphohydrolase | H+ + Deoxyguanosine + Triphosphate => H2O + dGTP | cytosol | 3.1.5.1 | - | -
ATP:(d)GMP phosphotransferase | ATP + dGMP <=> ADP + dGDP | cytosol | 2.7.4.12, 2.7.4.8 | - | -
dATP:pyruvate O2-phosphotransferase | Phosphoenolpyruvate + dGDP => Pyruvate + dGTP | cytosol | 2.7.1.40 | - | -

Subsystem: Purine metabolism